EMBL GEMs Intestinibacter bartlettii DSM 16795: Pentose phosphate pathway
Organism: Intestinibacter bartlettii DSM 16795
10 reactions and 12 genes.
The model file names no subsystems; reactions are grouped by the subsystem or pathway that their identifiers have in BiGG, VMH, KEGG or MetaCyc, so a group may be only a fragment of its pathway.

1. 2-dehydro-3-deoxy-phosphogluconate aldolase (EDA), EC 4.1.2.55
   2-Dehydro-3-deoxy-D-gluconate 6-phosphate → Glyceraldehyde 3-phosphate + Pyruvate  (cytosol)
   Genes: NQ514_RS03560 [WP_007285521_1]

2. Transaldolase (TALA), EC 2.2.1.2
   Glyceraldehyde 3-phosphate + Sedoheptulose 7-phosphate ⇌ D-Erythrose 4-phosphate + D-Fructose 6-phosphate  (cytosol)
   Genes: fsa [WP_007287171_1] or NQ514_RS07000 [WP_007287206_1]

3. Sedoheptulose 1,7-bisphosphate D-glyceraldehyde-3-phosphate-lyase (FBA3), EC 4.1.2.13
   Sedoheptulose 1,7-bisphosphate ⇌ Dihydroxyacetone phosphate + D-Erythrose 4-phosphate  (cytosol)
   Genes: NQ514_RS04125 [WP_007285636_1] or NQ514_RS10110 [WP_007287749_1]

4. Transketolase (TKT2), EC 2.2.1.1
   D-Erythrose 4-phosphate + D-Xylulose 5-phosphate ⇌ D-Fructose 6-phosphate + Glyceraldehyde 3-phosphate  (cytosol)
   Genes: WP_007287170.1 or (NQ514_RS00030 [WP_007287650_1] and NQ514_RS00025 [WP_007287651_1])

5. Transketolase (TKT1), EC 2.2.1.1
   Alpha-D-Ribose 5-phosphate + D-Xylulose 5-phosphate ⇌ Glyceraldehyde 3-phosphate + Sedoheptulose 7-phosphate  (cytosol)
   Genes: WP_007287170.1 or (NQ514_RS00030 [WP_007287650_1] and NQ514_RS00025 [WP_007287651_1])

6. Phosphofructokinase (s7p) (PFK_3), EC 2.7.1.11
   ATP + Sedoheptulose 7-phosphate → ADP + H+ + Sedoheptulose 1,7-bisphosphate  (cytosol)
   Genes: pfkA [WP_007285449_1]

7. Glucose 6 phosphate isomerase (G6PI), EC 5.3.1.9
   D-Glucose 6-phosphate ⇌ Beta D glucose 6 phosphate  (cytosol)
   Genes: NQ514_RS03375 [WP_007285483_1]

8. Phosphogluconate dehydrogenase (GND), EC 1.1.1.44
   6-Phospho-D-gluconate + NADP+ → CO2 + NADPH + D-Ribulose 5-phosphate  (cytosol)

9. Ribulose 5-phosphate 3-epimerase (RPE), EC 5.1.3.1
   D-Ribulose 5-phosphate ⇌ D-Xylulose 5-phosphate  (cytosol)
   Genes: rpe [WP_007286532_1]

10. Ribose-5-phosphate isomerase (RPI), EC 5.3.1.6
   Alpha-D-Ribose 5-phosphate ⇌ D-Ribulose 5-phosphate  (cytosol)
   Genes: rpiB [WP_007287633_1]

Genes: NQ514_RS03560, NQ514_RS04125, NQ514_RS10110, NQ514_RS03375, pfkA, rpe, rpiB, fsa, NQ514_RS07000, WP_007287170.1, NQ514_RS00030, NQ514_RS00025